Pantothenate and CoA biosynthesis in Bifidobacterium callitrichos
Subsystem of 762209.0 (lanl/friendlyNets), a genome-scale metabolic model of Bifidobacterium callitrichos. It holds 11 reactions and 8 genes.
The model file names no subsystems; reactions are grouped by the subsystem or pathway that their identifiers have in BiGG, VMH, KEGG or MetaCyc, so a group may be only a fragment of its pathway.

- apo-ACP + CoA <-> Adenosine 3-5-bisphosphate + ACP in the cytosol. CoA:apo-[acyl-carrier-protein] pantetheinephosphotransferase (EC 2.7.8.-, 2.7.8.7), encoded by EMB92_RS05375.
- PAN + ATP -> ADP + H+ + 4-phosphopantothenate in the cytosol. ATP:pantothenate 4'-phosphotransferase (EC 2.7.1.33), encoded by EMB92_RS03580.
- CTP + L-Cysteine + 4-phosphopantothenate -> (R)-4'-Phosphopantothenoyl-L-cysteine + PPi + CMP + 2 H+ in the cytosol. (R)-4'-Phosphopantothenate:L-cysteine ligase (EC 6.3.2.5), encoded by EMB92_RS03575.
- H+ + (R)-4'-Phosphopantothenoyl-L-cysteine -> CO2 + Phosphopantetheine in the cytosol. N-[(R)-4'-Phosphopantothenoyl]-L-cysteine carboxy-lyase (EC 4.1.1.36), encoded by EMB92_RS03575.
- Phosphopantetheine + ATP -> PPi + Dephospho-CoA in the cytosol. ATP:pantetheine-4'-phosphate adenylyltransferase (EC 2.7.7.3), encoded by coaD.
- Dephospho-CoA + ATP -> ADP + CoA + H+ in the cytosol. ATP:dephospho-CoA 3'-phosphotransferase (EC 2.7.1.24), encoded by coaE.
- ATP + L-Cysteine + 4-phosphopantothenate -> PPi + AMP + 2 H+ + (R)-4'-Phosphopantothenoyl-L-cysteine in the cytosol. (R)-4'-Phosphopantothenate:L-cysteine ligase (EC 6.3.2.5, 6.3.2.51), encoded by EMB92_RS03575.
- N-Pantothenoylcysteine + ATP -> ADP + H+ + (R)-4'-Phosphopantothenoyl-L-cysteine in the cytosol. ATP:pantothenate 4'-phosphotransferase (EC 2.7.1.33), encoded by EMB92_RS03580.
- Pantetheine + ATP -> ADP + H+ + Phosphopantetheine in the cytosol. ATP:pantothenate 4'-phosphotransferase (EC 2.7.1.33, 2.7.1.34), encoded by EMB92_RS03580.
- ALCTT + NADPH + H+ <-> NADP + 2,3-Dihydroxy-isovalerate in the cytosol. 2,3-Dihydroxy-3-methylbutanoate:NADP+ oxidoreductase (isomerizing) (EC 1.1.1.86), encoded by WP_150394716.1 or ilvC.
- 2,3-Dihydroxy-isovalerate -> 3-Methyl-2-oxobutanoate + H2O in the cytosol. 2,3-Dihydroxy-3-methylbutanoate hydro-lyase (EC 4.2.1.9), encoded by ilvD.